Biosynthesis of amino acids - Mixta gaviniae
KEGG pathway pgz01230
Organism: Mixta gaviniae (Prokaryotes > Bacteria > Enterobacteria > Mixta)
Derived from the reference map by orthology, which does not show that the pathway is active here.
Class: Pathway map

This map presents a modular architecture of the biosynthesis pathways of twenty amino acids, which may be viewed as consisting of the core part and its extensions. The core part is the KEGG module for conversion of three-carbon compounds from glyceraldehyde-3P to pyruvate, together with the pathways around serine and glycine. This KEGG module is the most conserved one in the KEGG MODULE database and is found in almost all the completely sequenced genomes. The extensions are the pathways containing the reaction modules RM001, RM033, RM032, and RM002 for biosynthesis of branched-chain amino acids (left) and basic amino acids (bottom), and the pathways for biosynthesis of histidine and aromatic amino acids (top right). It is interesting to note that the so-called essential amino acids that cannot be synthesized in human and other organisms generally appear in these extensions. Furthermore, the bottom extension of basic amino acids appears to be most divergent containing multiple pathways for lysine biosynthesis and multiple gene sets for arginine biosynthesis.

Valine/isoleucine biosynthesis, pyruvate => valine / 2-oxobutanoate => isoleucine (module M00019, complete in this genome):
1. Pyruvate => (S)-2-Acetolactate. (S)-2-Acetolactate + CO2 <=> 2 Pyruvate (R00226, EC 2.2.1.6). Catalysed by acetolactate synthase I/II/III large subunit: C2E15_04260, C2E15_20435, C2E15_21130; acetolactate synthase I/III small subunit: C2E15_04265; acetolactate synthase II small subunit: C2E15_20430.
2. (S)-2-Acetolactate <=> 3-Hydroxy-3-methyl-2-oxobutanoic acid (R05071, EC 1.1.1.86). Catalysed by ketol-acid reductoisomerase: C2E15_20405.
3. 3-Hydroxy-3-methyl-2-oxobutanoic acid => (R)-2,3-Dihydroxy-3-methylbutanoate. (R)-2,3-Dihydroxy-3-methylbutanoate + NADP+ <=> 3-Hydroxy-3-methyl-2-oxobutanoic acid + NADPH + H+ (R04440, EC 1.1.1.86). Catalysed by ketol-acid reductoisomerase: C2E15_20405.
Alternative to steps 2-3: (S)-2-Acetolactate => (R)-2,3-Dihydroxy-3-methylbutanoate. (R)-2,3-Dihydroxy-3-methylbutanoate + NADP+ <=> (S)-2-Acetolactate + NADPH + H+ (R04439, EC 1.1.1.86). Catalysed by ketol-acid reductoisomerase: C2E15_20405.
4. (R)-2,3-Dihydroxy-3-methylbutanoate => 3-Methyl-2-oxobutanoic acid. (R)-2,3-Dihydroxy-3-methylbutanoate <=> 3-Methyl-2-oxobutanoic acid + H2O (R04441, EC 4.2.1.9). Catalysed by dihydroxy-acid dehydratase: C2E15_20420.
5. 3-Methyl-2-oxobutanoic acid <=> L-Valine. L-Valine + 2-Oxoglutarate <=> 3-Methyl-2-oxobutanoic acid + L-Glutamate (R01214, EC 2.6.1.42). Catalysed by branched-chain amino acid aminotransferase: C2E15_12620, C2E15_20425.
6. New starting compound: 2-Oxobutanoate => (S)-2-Aceto-2-hydroxybutanoate. Pyruvate + 2-Oxobutanoate <=> (S)-2-Aceto-2-hydroxybutanoate + CO2 (R08648, EC 2.2.1.6). Catalysed by acetolactate synthase I/II/III large subunit: C2E15_04260, C2E15_20435, C2E15_21130; acetolactate synthase I/III small subunit: C2E15_04265; acetolactate synthase II small subunit: C2E15_20430.
7. (S)-2-Aceto-2-hydroxybutanoate <=> (R)-3-Hydroxy-3-methyl-2-oxopentanoate (R05069, EC 1.1.1.86). Catalysed by ketol-acid reductoisomerase: C2E15_20405.
8. (R)-3-Hydroxy-3-methyl-2-oxopentanoate => (R)-2,3-Dihydroxy-3-methylpentanoate. (R)-2,3-Dihydroxy-3-methylpentanoate + NADP+ <=> (R)-3-Hydroxy-3-methyl-2-oxopentanoate + NADPH + H+ (R05068, EC 1.1.1.86). Catalysed by ketol-acid reductoisomerase: C2E15_20405.
9. (R)-2,3-Dihydroxy-3-methylpentanoate => (S)-3-Methyl-2-oxopentanoic acid. (R)-2,3-Dihydroxy-3-methylpentanoate <=> (S)-3-Methyl-2-oxopentanoic acid + H2O (R05070, EC 4.2.1.9). Catalysed by dihydroxy-acid dehydratase: C2E15_20420.
10. (S)-3-Methyl-2-oxopentanoic acid <=> L-Isoleucine. L-Isoleucine + 2-Oxoglutarate <=> (S)-3-Methyl-2-oxopentanoic acid + L-Glutamate (R02199, EC 2.6.1.42). Catalysed by branched-chain amino acid aminotransferase: C2E15_12620, C2E15_20425.

Lysine biosynthesis, succinyl-DAP pathway, aspartate => lysine (module M00016, complete in this genome):
1. L-Aspartate => 4-Phospho-L-aspartate. ATP + L-Aspartate <=> ADP + 4-Phospho-L-aspartate (R00480, EC 2.7.2.4). Catalysed by aspartate kinase: C2E15_19810; bifunctional aspartokinase / homoserine dehydrogenase 1: C2E15_04015; bifunctional aspartokinase / homoserine dehydrogenase 2: metL (C2E15_20585).
2. 4-Phospho-L-aspartate => L-Aspartate 4-semialdehyde. L-Aspartate 4-semialdehyde + Orthophosphate + NADP+ <=> 4-Phospho-L-aspartate + NADPH + H+ (R02291, EC 1.2.1.11). Catalysed by aspartate-semialdehyde dehydrogenase: asd (C2E15_01635).
3. L-Aspartate 4-semialdehyde => (2S,4S)-4-Hydroxy-2,3,4,5-tetrahydrodipicolinate. L-Aspartate 4-semialdehyde + Pyruvate <=> (2S,4S)-4-Hydroxy-2,3,4,5-tetrahydrodipicolinate + H2O (R10147, EC 4.3.3.7). Catalysed by 4-hydroxy-tetrahydrodipicolinate synthase: C2E15_15655.
4. (2S,4S)-4-Hydroxy-2,3,4,5-tetrahydrodipicolinate => 2,3,4,5-Tetrahydrodipicolinate. 2,3,4,5-Tetrahydrodipicolinate + NAD+ + H2O <=> (2S,4S)-4-Hydroxy-2,3,4,5-tetrahydrodipicolinate + NADH + H+ (R04198, EC 1.17.1.8). Catalysed by 4-hydroxy-tetrahydrodipicolinate reductase: C2E15_04110. Alternatively: 2,3,4,5-Tetrahydrodipicolinate + NADP+ + H2O <=> (2S,4S)-4-Hydroxy-2,3,4,5-tetrahydrodipicolinate + NADPH + H+ (R04199, EC 1.17.1.8). Catalysed by 4-hydroxy-tetrahydrodipicolinate reductase: C2E15_04110.
5. 2,3,4,5-Tetrahydrodipicolinate => N-Succinyl-2-L-amino-6-oxoheptanedioate. Succinyl-CoA + 2,3,4,5-Tetrahydrodipicolinate + H2O <=> CoA + N-Succinyl-2-L-amino-6-oxoheptanedioate (R04365, EC 2.3.1.117). Catalysed by 2,3,4,5-tetrahydropyridine-2,6-dicarboxylate N-succinyltransferase: dapD (C2E15_04725).
6. N-Succinyl-2-L-amino-6-oxoheptanedioate => N-Succinyl-LL-2,6-diaminoheptanedioate. N-Succinyl-LL-2,6-diaminoheptanedioate + 2-Oxoglutarate <=> N-Succinyl-2-L-amino-6-oxoheptanedioate + L-Glutamate (R04475, EC 2.6.1.17). Catalysed by acetylornithine/N-succinyldiaminopimelate aminotransferase: C2E15_01910.
7. N-Succinyl-LL-2,6-diaminoheptanedioate => LL-2,6-Diaminoheptanedioate. N-Succinyl-LL-2,6-diaminoheptanedioate + H2O <=> Succinate + LL-2,6-Diaminoheptanedioate (R02734, EC 3.5.1.18). Catalysed by succinyl-diaminopimelate desuccinylase: C2E15_15620.
8. LL-2,6-Diaminoheptanedioate <=> meso-2,6-Diaminoheptanedioate (R02735, EC 5.1.1.7). Catalysed by diaminopimelate epimerase: C2E15_20245.
9. meso-2,6-Diaminoheptanedioate => L-Lysine. meso-2,6-Diaminoheptanedioate <=> L-Lysine + CO2 (R00451, EC 4.1.1.20). Catalysed by diaminopimelate decarboxylase: C2E15_17140.

Methionine biosynthesis, aspartate => homoserine => methionine (module M00017, complete in this genome):
1. L-Aspartate => 4-Phospho-L-aspartate. Reaction R00480 (C2E15_19810, C2E15_04015, metL), as in step 1 of module M00016.
2. 4-Phospho-L-aspartate => L-Aspartate 4-semialdehyde. Reaction R02291 (asd), as in step 2 of module M00016.
3. L-Aspartate 4-semialdehyde => L-Homoserine. L-Homoserine + NAD+ <=> L-Aspartate 4-semialdehyde + NADH + H+ (R01773, EC 1.1.1.3). Catalysed by bifunctional aspartokinase / homoserine dehydrogenase 1: C2E15_04015; bifunctional aspartokinase / homoserine dehydrogenase 2: metL. Alternatively: L-Homoserine + NADP+ <=> L-Aspartate 4-semialdehyde + NADPH + H+ (R01775, EC 1.1.1.3). Catalysed by bifunctional aspartokinase / homoserine dehydrogenase 1: C2E15_04015; bifunctional aspartokinase / homoserine dehydrogenase 2: metL.
4. L-Homoserine => O-Succinyl-L-homoserine. Succinyl-CoA + L-Homoserine <=> CoA + O-Succinyl-L-homoserine (R01777, EC 2.3.1.46). Catalysed by homoserine O-succinyltransferase/O-acetyltransferase: C2E15_19835.
5. O-Succinyl-L-homoserine => L-Cystathionine. O-Succinyl-L-homoserine + L-Cysteine <=> L-Cystathionine + Succinate (R03260, EC 2.5.1.48). Catalysed by cystathionine gamma-synthase: C2E15_20590.
6. From the product of step 3: L-Homoserine => O-Phospho-L-homoserine. ATP + L-Homoserine <=> ADP + O-Phospho-L-homoserine (R01771, EC 2.7.1.39). Catalysed by homoserine kinase: C2E15_04020.
7. O-Phospho-L-homoserine => L-Cystathionine. Reaction R13363. No gene is listed for this step.
8. L-Cystathionine => L-Homocysteine. L-Cystathionine + H2O <=> L-Homocysteine + Ammonia + Pyruvate (R01286, EC 4.4.1.13). Catalysed by cysteine-S-conjugate beta-lyase: C2E15_17760; cysteine-S-conjugate beta-lyase: C2E15_12415.
9. L-Homocysteine => L-Methionine. 5-Methyltetrahydrofolate + L-Homocysteine <=> Tetrahydrofolate + L-Methionine (R00946, EC 2.1.1.13). Catalysed by 5-methyltetrahydrofolate--homocysteine methyltransferase: C2E15_19830. Alternatively: 5-Methyltetrahydropteroyltri-L-glutamate + L-Homocysteine <=> Tetrahydropteroyltri-L-glutamate + L-Methionine (R04405, EC 2.1.1.14). Catalysed by 5-methyltetrahydropteroyltriglutamate--homocysteine methyltransferase: C2E15_20140.

Histidine biosynthesis, PRPP => histidine (module M00026, complete in this genome):
1. 5-Phospho-alpha-D-ribose 1-diphosphate => 1-(5-Phospho-D-ribosyl)-ATP. 1-(5-Phospho-D-ribosyl)-ATP + Diphosphate <=> ATP + 5-Phospho-alpha-D-ribose 1-diphosphate (R01071, EC 2.4.2.17). Catalysed by ATP phosphoribosyltransferase: C2E15_13370.
2. 1-(5-Phospho-D-ribosyl)-ATP => Phosphoribosyl-AMP. 1-(5-Phospho-D-ribosyl)-ATP + H2O <=> Phosphoribosyl-AMP + Diphosphate (R04035, EC 3.6.1.31). Catalysed by phosphoribosyl-AMP cyclohydrolase / phosphoribosyl-ATP pyrophosphohydrolase: C2E15_13405.
3. Phosphoribosyl-AMP => 5-(5-Phospho-D-ribosylaminoformimino)-1-(5-phosphoribosyl)-imidazole-4-carboxamide. Phosphoribosyl-AMP + H2O <=> 5-(5-Phospho-D-ribosylaminoformimino)-1-(5-phosphoribosyl)-imidazole-4-carboxamide (R04037, EC 3.5.4.19). Catalysed by phosphoribosyl-AMP cyclohydrolase / phosphoribosyl-ATP pyrophosphohydrolase: C2E15_13405.
4. 5-(5-Phospho-D-ribosylaminoformimino)-1-(5-phosphoribosyl)-imidazole-4-carboxamide <=> N-(5'-Phospho-D-1'-ribulosylformimino)-5-amino-1-(5''-phospho-D-ribosyl)-4-imidazolecarboxamide (R04640, EC 5.3.1.16). Catalysed by phosphoribosylformimino-5-aminoimidazole carboxamide ribotide isomerase: hisA (C2E15_13395).
5. N-(5'-Phospho-D-1'-ribulosylformimino)-5-amino-1-(5''-phospho-D-ribosyl)-4-imidazolecarboxamide => D-erythro-1-(Imidazol-4-yl)glycerol 3-phosphate. N-(5'-Phospho-D-1'-ribulosylformimino)-5-amino-1-(5''-phospho-D-ribosyl)-4-imidazolecarboxamide + L-Glutamine <=> D-erythro-1-(Imidazol-4-yl)glycerol 3-phosphate + 1-(5'-Phosphoribosyl)-5-amino-4-imidazolecarboxamide + L-Glutamate (R04558, EC 4.3.2.10). Catalysed by imidazole glycerol-phosphate synthase subunit HisF: hisF (C2E15_13400); imidazole glycerol-phosphate synthase subunit HisH: hisH (C2E15_13390).
6. D-erythro-1-(Imidazol-4-yl)glycerol 3-phosphate => 3-(Imidazol-4-yl)-2-oxopropyl phosphate. D-erythro-1-(Imidazol-4-yl)glycerol 3-phosphate <=> 3-(Imidazol-4-yl)-2-oxopropyl phosphate + H2O (R03457, EC 4.2.1.19). Catalysed by imidazoleglycerol-phosphate dehydratase / histidinol-phosphatase: C2E15_13385.
7. 3-(Imidazol-4-yl)-2-oxopropyl phosphate => L-Histidinol phosphate. L-Histidinol phosphate + 2-Oxoglutarate <=> 3-(Imidazol-4-yl)-2-oxopropyl phosphate + L-Glutamate (R03243, EC 2.6.1.9). Catalysed by histidinol-phosphate aminotransferase: C2E15_13380.
8. L-Histidinol phosphate => L-Histidinol. L-Histidinol phosphate + H2O <=> L-Histidinol + Orthophosphate (R03013, EC 3.1.3.15). Catalysed by imidazoleglycerol-phosphate dehydratase / histidinol-phosphatase: C2E15_13385.
9. L-Histidinol => L-Histidinal. L-Histidinol + NAD+ <=> L-Histidinal + NADH + H+ (R03012, EC 1.1.1.23). Catalysed by histidinol dehydrogenase: hisD (C2E15_13375).
10. L-Histidinal => L-Histidine. L-Histidinal + H2O + NAD+ <=> L-Histidine + NADH + H+ (R01163, EC 1.1.1.23). Catalysed by histidinol dehydrogenase: hisD.

Glycolysis, core module involving three-carbon compounds (module M00002, complete in this genome):
1. Glycerone phosphate <=> D-Glyceraldehyde 3-phosphate. D-Glyceraldehyde 3-phosphate <=> Glycerone phosphate (R01015, EC 5.3.1.1). Catalysed by triosephosphate isomerase (TIM): C2E15_20680.
2. D-Glyceraldehyde 3-phosphate <=> 3-Phospho-D-glyceroyl phosphate. D-Glyceraldehyde 3-phosphate + Orthophosphate + NAD+ <=> 3-Phospho-D-glyceroyl phosphate + NADH + H+ (R01061, EC 1.2.1.12). Catalysed by glyceraldehyde 3-phosphate dehydrogenase (phosphorylating): C2E15_11560.
3. 3-Phospho-D-glyceroyl phosphate <=> 3-Phospho-D-glycerate. ATP + 3-Phospho-D-glycerate <=> ADP + 3-Phospho-D-glyceroyl phosphate (R01512, EC 2.7.2.3). Catalysed by phosphoglycerate kinase: C2E15_17310.
4. 3-Phospho-D-glycerate <=> 2-Phospho-D-glycerate. 2-Phospho-D-glycerate <=> 3-Phospho-D-glycerate (R01518, EC 5.4.2.11). Catalysed by 2,3-bisphosphoglycerate-dependent phosphoglycerate mutase: C2E15_06850; 2,3-bisphosphoglycerate-dependent phosphoglycerate mutase: C2E15_03985.
5. 2-Phospho-D-glycerate <=> Phosphoenolpyruvate. 2-Phospho-D-glycerate <=> Phosphoenolpyruvate + H2O (R00658, EC 4.2.1.11). Catalysed by enolase 1/2/3: C2E15_16830.
6. Phosphoenolpyruvate => Pyruvate. ATP + Pyruvate <=> ADP + Phosphoenolpyruvate (R00200, EC 2.7.1.40). Catalysed by pyruvate kinase: C2E15_09825, pyk (C2E15_12180).

Ornithine biosynthesis, glutamate => ornithine (module M00028, complete in this genome):
1. L-Glutamate => N-Acetyl-L-glutamate. Acetyl-CoA + L-Glutamate <=> CoA + N-Acetyl-L-glutamate (R00259, EC 2.3.1.1). Catalysed by amino-acid N-acetyltransferase: C2E15_16985.
2. N-Acetyl-L-glutamate => N-Acetyl-L-glutamate 5-phosphate. ATP + N-Acetyl-L-glutamate <=> ADP + N-Acetyl-L-glutamate 5-phosphate (R02649, EC 2.7.2.8). Catalysed by acetylglutamate kinase: argB (C2E15_20555).
3. N-Acetyl-L-glutamate 5-phosphate => N-Acetyl-L-glutamate 5-semialdehyde. N-Acetyl-L-glutamate 5-semialdehyde + Orthophosphate + NADP+ <=> N-Acetyl-L-glutamate 5-phosphate + NADPH + H+ (R03443, EC 1.2.1.38). Catalysed by N-acetyl-gamma-glutamyl-phosphate reductase: C2E15_20560.
4. N-Acetyl-L-glutamate 5-semialdehyde => N-Acetylornithine. N-Acetylornithine + 2-Oxoglutarate <=> N-Acetyl-L-glutamate 5-semialdehyde + L-Glutamate (R02283, EC 2.6.1.11). Catalysed by acetylornithine/N-succinyldiaminopimelate aminotransferase: C2E15_01910.
5. N-Acetylornithine => L-Ornithine. N-Acetylornithine + H2O <=> Acetate + L-Ornithine (R00669, EC 3.5.1.16). Catalysed by acetylornithine deacetylase: C2E15_20565.

Pentose phosphate pathway, non-oxidative phase, fructose-6P => ribose-5P (module M00007, complete in this genome):
1. D-Fructose 6-phosphate + D-Glyceraldehyde 3-phosphate <=> D-Erythrose 4-phosphate + D-Xylulose 5-phosphate (R01067, EC 2.2.1.1). Catalysed by transketolase: C2E15_14305, C2E15_14310, C2E15_14520, C2E15_14525, tkt (C2E15_15515), tkt (C2E15_17325).
2. D-Erythrose 4-phosphate + D-Fructose 6-phosphate <=> Sedoheptulose 7-phosphate + D-Glyceraldehyde 3-phosphate. Sedoheptulose 7-phosphate + D-Glyceraldehyde 3-phosphate <=> D-Erythrose 4-phosphate + D-Fructose 6-phosphate (R08575, EC 2.2.1.2). Catalysed by transaldolase: tal (C2E15_04035), tal (C2E15_15510).
3. Sedoheptulose 7-phosphate + D-Glyceraldehyde 3-phosphate <=> D-Ribose 5-phosphate + D-Xylulose 5-phosphate (R01641, EC 2.2.1.1). Catalysed by transketolase: C2E15_14305, C2E15_14310, C2E15_14520, C2E15_14525, tkt.
4. D-Xylulose 5-phosphate <=> D-Ribulose 5-phosphate. D-Ribulose 5-phosphate <=> D-Xylulose 5-phosphate (R01529, EC 5.1.3.1). Catalysed by ribulose-phosphate 3-epimerase: C2E15_01840.
5. D-Ribulose 5-phosphate <=> D-Ribose 5-phosphate. D-Ribose 5-phosphate <=> D-Ribulose 5-phosphate (R01056, EC 5.3.1.6). Catalysed by ribose 5-phosphate isomerase A: C2E15_17280.

Serine biosynthesis, glycerate-3P => serine (module M00020, complete in this genome):
1. 3-Phospho-D-glycerate <=> 3-Phosphonooxypyruvate. 3-Phospho-D-glycerate + NAD+ <=> 3-Phosphonooxypyruvate + NADH + H+ (R01513, EC 1.1.1.95). Catalysed by D-3-phosphoglycerate dehydrogenase / 2-oxoglutarate reductase: C2E15_17275.
2. 3-Phosphonooxypyruvate <=> O-Phospho-L-serine. O-Phospho-L-serine + 2-Oxoglutarate <=> 3-Phosphonooxypyruvate + L-Glutamate (R04173, EC 2.6.1.52). Catalysed by phosphoserine aminotransferase: C2E15_07625.
3. O-Phospho-L-serine => L-Serine. O-Phospho-L-serine + H2O <=> L-Serine + Orthophosphate (R00582, EC 3.1.3.3). Catalysed by phosphoserine phosphatase: serB (C2E15_03930).

Phenylalanine biosynthesis, chorismate => phenylpyruvate => phenylalanine (module M00024, complete in this genome):
1. Chorismate <=> Prephenate (R01715, EC 5.4.99.5). Catalysed by chorismate mutase / prephenate dehydratase: pheA (C2E15_16575); chorismate mutase / prephenate dehydrogenase: tyrA (C2E15_16585).
2. Prephenate => Phenylpyruvate. Prephenate <=> Phenylpyruvate + H2O + CO2 (R01373, EC 4.2.1.51). Catalysed by chorismate mutase / prephenate dehydratase: pheA.
3. Phenylpyruvate => L-Phenylalanine. L-Phenylalanine + 2-Oxoglutarate <=> Phenylpyruvate + L-Glutamate (R00694, EC 2.6.1.1, 2.6.1.57, 2.6.1.9). Catalysed by aspartate aminotransferase: C2E15_07720; histidinol-phosphate aminotransferase: C2E15_13380; aromatic-amino-acid transaminase: C2E15_19665.

Tyrosine biosynthesis, chorismate => HPP => tyrosine (module M00025, complete in this genome):
1. Chorismate => Prephenate. Reaction R01715 (pheA, tyrA), as in step 1 of module M00024.
2. Prephenate => 3-(4-Hydroxyphenyl)pyruvate. Prephenate + NAD+ <=> 3-(4-Hydroxyphenyl)pyruvate + CO2 + NADH + H+ (R01728, EC 1.3.1.12). Catalysed by chorismate mutase / prephenate dehydrogenase: tyrA.
3. 3-(4-Hydroxyphenyl)pyruvate => L-Tyrosine. L-Tyrosine + 2-Oxoglutarate <=> 3-(4-Hydroxyphenyl)pyruvate + L-Glutamate (R00734, EC 2.6.1.1, 2.6.1.57, 2.6.1.9). Catalysed by aspartate aminotransferase: C2E15_07720; histidinol-phosphate aminotransferase: C2E15_13380; aromatic-amino-acid transaminase: C2E15_19665.

Citrate cycle, first carbon oxidation, oxaloacetate => 2-oxoglutarate (module M00010, complete in this genome):
1. Oxaloacetate + Acetyl-CoA => Citrate. Citrate + CoA <=> Acetyl-CoA + H2O + Oxaloacetate (R00351, EC 2.3.3.1). Catalysed by citrate synthase: gltA (C2E15_06665).
2. Citrate => Isocitrate. Citrate <=> cis-Aconitate + H2O (R01325, EC 4.2.1.3). Catalysed by aconitate hydratase 2 / 2-methylisocitrate dehydratase: acnB (C2E15_04510); aconitate hydratase A / 2-methylisocitrate dehydratase: acnA (C2E15_11265). Then: Isocitrate <=> cis-Aconitate + H2O (R01900, EC 4.2.1.3). Catalysed by aconitate hydratase 2 / 2-methylisocitrate dehydratase: acnB; aconitate hydratase A / 2-methylisocitrate dehydratase: acnA. Alternatively: Citrate <=> Isocitrate (R01324, EC 4.2.1.3). Catalysed by aconitate hydratase 2 / 2-methylisocitrate dehydratase: acnB; aconitate hydratase A / 2-methylisocitrate dehydratase: acnA.
3. Isocitrate => 2-Oxoglutarate. Isocitrate + NADP+ <=> Oxalosuccinate + NADPH + H+ (R01899, EC 1.1.1.42). Catalysed by isocitrate dehydrogenase: C2E15_08525. Then: Oxalosuccinate <=> 2-Oxoglutarate + CO2 (R00268, EC 1.1.1.42). Catalysed by isocitrate dehydrogenase: C2E15_08525. Alternatively: Isocitrate + NADP+ <=> 2-Oxoglutarate + CO2 + NADPH + H+ (R00267, EC 1.1.1.42). Catalysed by isocitrate dehydrogenase: C2E15_08525.

Proline biosynthesis, glutamate => proline (module M00015, complete in this genome):
1. L-Glutamate => L-Glutamyl 5-phosphate. ATP + L-Glutamate <=> ADP + L-Glutamyl 5-phosphate (R00239, EC 2.7.2.11). Catalysed by glutamate 5-kinase: C2E15_05210.
2. L-Glutamyl 5-phosphate => L-Glutamate 5-semialdehyde. L-Glutamate 5-semialdehyde + Orthophosphate + NADP+ <=> L-Glutamyl 5-phosphate + NADPH + H+ (R03313, EC 1.2.1.41). Catalysed by glutamate-5-semialdehyde dehydrogenase: proA (C2E15_05215).
3. L-Glutamate 5-semialdehyde => (S)-1-Pyrroline-5-carboxylate. L-Glutamate 5-semialdehyde <=> (S)-1-Pyrroline-5-carboxylate + H2O (R03314). Non-enzymatic.
4. (S)-1-Pyrroline-5-carboxylate => L-Proline. L-Proline + NADP+ <=> (S)-1-Pyrroline-5-carboxylate + NADPH + H+ (R01251, EC 1.5.1.2). Catalysed by pyrroline-5-carboxylate reductase: C2E15_05630.

Arginine biosynthesis, ornithine => arginine (module M00844, complete in this genome):
1. Carbamoyl phosphate + L-Ornithine => L-Citrulline. Carbamoyl phosphate + L-Ornithine <=> Orthophosphate + L-Citrulline (R01398, EC 2.1.3.3). Catalysed by ornithine carbamoyltransferase: argF (C2E15_02880).
2. L-Citrulline + L-Aspartate => N-(L-Arginino)succinate. ATP + L-Citrulline + L-Aspartate <=> AMP + Diphosphate + N-(L-Arginino)succinate (R01954, EC 6.3.4.5). Catalysed by argininosuccinate synthase: C2E15_20550.
3. N-(L-Arginino)succinate => L-Arginine + Fumarate. N-(L-Arginino)succinate <=> Fumarate + L-Arginine (R01086, EC 4.3.2.1). Catalysed by argininosuccinate lyase: C2E15_20545.

Cysteine biosynthesis, serine => cysteine (module M00021, complete in this genome):
1. L-Serine => O-Acetyl-L-serine. L-Serine + Acetyl-CoA <=> O-Acetyl-L-serine + CoA (R00586, EC 2.3.1.30). Catalysed by serine O-acetyltransferase: C2E15_20725.
2. O-Acetyl-L-serine + Hydrogen sulfide => L-Cysteine. O-Acetyl-L-serine + Hydrogen sulfide <=> L-Cysteine + Acetate (R00897, EC 2.5.1.47). Catalysed by cysteine synthase: C2E15_05925.

Shikimate pathway, phosphoenolpyruvate + erythrose-4P => chorismate (module M00022, partly present):
1. Phosphoenolpyruvate + D-Erythrose 4-phosphate => 2-Dehydro-3-deoxy-D-arabino-heptonate 7-phosphate. Phosphoenolpyruvate + D-Erythrose 4-phosphate + H2O <=> 2-Dehydro-3-deoxy-D-arabino-heptonate 7-phosphate + Orthophosphate (R01826, EC 2.5.1.54). Catalysed by 3-deoxy-7-phosphoheptulonate synthase: C2E15_06845, C2E15_09745, C2E15_16590.
2. 2-Dehydro-3-deoxy-D-arabino-heptonate 7-phosphate => 3-Dehydroquinate. 2-Dehydro-3-deoxy-D-arabino-heptonate 7-phosphate <=> 3-Dehydroquinate + Orthophosphate (R03083, EC 4.2.3.4). Catalysed by 3-dehydroquinate synthase: C2E15_01825.
3. 3-Dehydroquinate => 3-Dehydroshikimate. 3-Dehydroquinate <=> 3-Dehydroshikimate + H2O (R03084, EC 4.2.1.10). Catalysed by 3-dehydroquinate dehydratase I: aroD (C2E15_11975); 3-dehydroquinate dehydratase II: aroQ (C2E15_02375).
4. 3-Dehydroshikimate => Shikimate. Reaction R02413. No gene is listed for this step.
5. Shikimate => Shikimate 3-phosphate. ATP + Shikimate <=> ADP + Shikimate 3-phosphate (R02412, EC 2.7.1.71). Catalysed by shikimate kinase: C2E15_01820, C2E15_05655.
6. Shikimate 3-phosphate => 5-O-(1-Carboxyvinyl)-3-phosphoshikimate. Phosphoenolpyruvate + Shikimate 3-phosphate <=> Orthophosphate + 5-O-(1-Carboxyvinyl)-3-phosphoshikimate (R03460, EC 2.5.1.19). Catalysed by 3-phosphoshikimate 1-carboxyvinyltransferase: aroA (C2E15_07630).
7. 5-O-(1-Carboxyvinyl)-3-phosphoshikimate => Chorismate. 5-O-(1-Carboxyvinyl)-3-phosphoshikimate <=> Chorismate + Orthophosphate (R01714, EC 4.2.3.5). Catalysed by chorismate synthase: C2E15_14710.

Tryptophan biosynthesis, chorismate => tryptophan (module M00023, partly present):
1. Chorismate => Anthranilate. Chorismate + Ammonia <=> Anthranilate + Pyruvate + H2O (R00985, EC 4.1.3.27). Catalysed by anthranilate synthase component I: C2E15_11325; anthranilate synthase component II: C2E15_11330. Alternatively: Chorismate + L-Glutamine <=> Anthranilate + Pyruvate + L-Glutamate (R00986, EC 4.1.3.27). Catalysed by anthranilate synthase component I: C2E15_11325; anthranilate synthase component II: C2E15_11330.
2. Anthranilate => N-(5-Phospho-D-ribosyl)anthranilate. N-(5-Phospho-D-ribosyl)anthranilate + Diphosphate <=> Anthranilate + 5-Phospho-alpha-D-ribose 1-diphosphate (R01073, EC 2.4.2.18). Catalysed by anthranilate phosphoribosyltransferase: trpD (C2E15_11335).
3. N-(5-Phospho-D-ribosyl)anthranilate <=> 1-(2-Carboxyphenylamino)-1-deoxy-D-ribulose 5-phosphate (R03509, EC 5.3.1.24). Catalysed by indole-3-glycerol phosphate synthase / phosphoribosylanthranilate isomerase: C2E15_11340.
4. 1-(2-Carboxyphenylamino)-1-deoxy-D-ribulose 5-phosphate => Indoleglycerol phosphate. 1-(2-Carboxyphenylamino)-1-deoxy-D-ribulose 5-phosphate <=> Indoleglycerol phosphate + CO2 + H2O (R03508, EC 4.1.1.48). Catalysed by indole-3-glycerol phosphate synthase / phosphoribosylanthranilate isomerase: C2E15_11340.
5. Indoleglycerol phosphate => L-Tryptophan. L-Serine + Indoleglycerol phosphate <=> L-Tryptophan + D-Glyceraldehyde 3-phosphate + H2O (R02722, EC 4.2.1.20). Catalysed by tryptophan synthase beta chain: trpB (C2E15_11345).

Isoleucine biosynthesis, pyruvate => 2-oxobutanoate (module M00535, partly present):
1. Pyruvate => (R)-2-Methylmalate. Reaction R07399. No gene is listed for this step.
2. (R)-2-Methylmalate => 2-Methylmaleate. (R)-2-Methylmalate <=> 2-Methylmaleate + H2O (R03896, EC 4.2.1.35). Catalysed by 3-isopropylmalate/(R)-2-methylmalate dehydratase large subunit: leuC (C2E15_04245); 3-isopropylmalate/(R)-2-methylmalate dehydratase small subunit: leuD (C2E15_04240).
3. 2-Methylmaleate => D-erythro-3-Methylmalate. 2-Methylmaleate + H2O <=> D-erythro-3-Methylmalate (R03898, EC 4.2.1.35). Catalysed by 3-isopropylmalate/(R)-2-methylmalate dehydratase large subunit: leuC; 3-isopropylmalate/(R)-2-methylmalate dehydratase small subunit: leuD.
4. D-erythro-3-Methylmalate => 2-Oxobutanoate. 2-Oxobutanoate + CO2 + NADH + H+ <=> D-erythro-3-Methylmalate + NAD+ (R00994, EC 1.1.1.85). Catalysed by 3-isopropylmalate dehydrogenase: leuB (C2E15_04250).

Cysteine biosynthesis, methionine => cysteine (module M00609, partly present):
1. L-Methionine => S-Adenosyl-L-methionine. Orthophosphate + Diphosphate + S-Adenosyl-L-methionine <=> ATP + L-Methionine + H2O (R00177, EC 2.5.1.6). Catalysed by S-adenosylmethionine synthetase: metK (C2E15_17355).
2. S-Adenosyl-L-methionine => S-Adenosyl-L-homocysteine. Reaction R10404. No gene is listed for this step.
3. S-Adenosyl-L-homocysteine => S-Ribosyl-L-homocysteine. S-Adenosyl-L-homocysteine + H2O <=> S-Ribosyl-L-homocysteine + Adenine (R00194, EC 3.2.2.9). Catalysed by adenosylhomocysteine nucleosidase: C2E15_04700.
4. S-Ribosyl-L-homocysteine => L-Homocysteine. S-Ribosyl-L-homocysteine <=> (S)-4,5-Dihydroxypentane-2,3-dione + L-Homocysteine (R01291, EC 4.4.1.21). Catalysed by S-ribosylhomocysteine lyase: C2E15_16635.
5. L-Homocysteine => L-Cystathionine. Reaction R10305. No gene is listed for this step.
6. L-Cystathionine => L-Cysteine. Reaction R01001. No gene is listed for this step.

Formaldehyde assimilation, ribulose monophosphate pathway (module M00345, partly present):
1. D-Ribulose 5-phosphate + Formaldehyde <=> D-arabino-Hex-3-ulose 6-phosphate. Reaction R05338. No gene is listed for this step.
2. D-arabino-Hex-3-ulose 6-phosphate <=> D-Fructose 6-phosphate. Reaction R05339. No gene is listed for this step.
3. D-Fructose 6-phosphate <=> D-Fructose 1,6-bisphosphate. ATP + D-Fructose 6-phosphate <=> ADP + D-Fructose 1,6-bisphosphate (R00756, EC 2.7.1.11). Catalysed by 6-phosphofructokinase 1: pfkA (C2E15_20695).
4. D-Fructose 1,6-bisphosphate <=> D-Glyceraldehyde 3-phosphate. D-Fructose 1,6-bisphosphate <=> Glycerone phosphate + D-Glyceraldehyde 3-phosphate (R01068, EC 4.1.2.13). Catalysed by fructose-bisphosphate aldolase, class II: C2E15_17305.

Further reactions:
N-Acetyl-L-citrulline => L-Citrulline. N-Acetyl-L-citrulline + H2O <=> Acetate + L-Citrulline (R09107, EC 3.5.1.16). Catalysed by acetylornithine deacetylase: C2E15_20565.
L-Threonine => 2-Oxobutanoate. L-Threonine <=> 2-Oxobutanoate + Ammonia (R00996, EC 4.3.1.19). Catalysed by threonine dehydratase: ilvA (C2E15_20415).
O-Phospho-L-homoserine => L-Threonine. O-Phospho-L-homoserine + H2O <=> L-Threonine + Orthophosphate (R01466, EC 4.2.3.1). Catalysed by threonine synthase: C2E15_04025.
Prephenate => L-Arogenate. Oxaloacetate + L-Arogenate <=> L-Aspartate + Prephenate (R01731, EC 2.6.1.57). Catalysed by aromatic-amino-acid transaminase: C2E15_19665.
L-Arogenate => L-Phenylalanine. L-Arogenate <=> L-Phenylalanine + H2O + CO2 (R00691, EC 4.2.1.51). Catalysed by chorismate mutase / prephenate dehydratase: pheA.
D-Ribose 5-phosphate => 5-Phospho-alpha-D-ribose 1-diphosphate. ATP + D-Ribose 5-phosphate <=> AMP + 5-Phospho-alpha-D-ribose 1-diphosphate (R01049, EC 2.7.6.1). Catalysed by ribose-phosphate pyrophosphokinase: C2E15_09345.
L-Aspartate 4-semialdehyde => L-2,4-Diaminobutanoate. L-Glutamate + L-Aspartate 4-semialdehyde <=> 2-Oxoglutarate + L-2,4-Diaminobutanoate (R06977, EC 2.6.1.76). Catalysed by diaminobutyrate-2-oxoglutarate transaminase: C2E15_19610.
3-Methyl-2-oxobutanoic acid => alpha-Isopropylmalate. alpha-Isopropylmalate + CoA <=> Acetyl-CoA + 3-Methyl-2-oxobutanoic acid + H2O (R01213, EC 2.3.3.13). Catalysed by 2-isopropylmalate synthase: C2E15_04255.
alpha-Isopropylmalate => (2R,3S)-3-Isopropylmalate. (2R,3S)-3-Isopropylmalate <=> alpha-Isopropylmalate (R10170, EC 4.2.1.33). Catalysed by 3-isopropylmalate/(R)-2-methylmalate dehydratase large subunit: leuC; 3-isopropylmalate/(R)-2-methylmalate dehydratase small subunit: leuD.
(2R,3S)-3-Isopropylmalate => 4-Methyl-2-oxopentanoate. (2R,3S)-3-Isopropylmalate + NAD+ <=> 4-Methyl-2-oxopentanoate + CO2 + NADH + H+ (R10052, EC 1.1.1.85). Catalysed by 3-isopropylmalate dehydrogenase: leuB.
L-Aspartate <=> Oxaloacetate. L-Aspartate + 2-Oxoglutarate <=> Oxaloacetate + L-Glutamate (R00355, EC 2.6.1.1). Catalysed by aspartate aminotransferase: C2E15_07720.
L-Aspartate => L-Asparagine. ATP + L-Aspartate + L-Glutamine + H2O <=> AMP + Diphosphate + L-Asparagine + L-Glutamate (R00578, EC 6.3.5.4). Catalysed by asparagine synthase (glutamine-hydrolysing): asnB (C2E15_06540).
L-Glutamate => L-Glutamine. ATP + L-Glutamate + Ammonia <=> ADP + Orthophosphate + L-Glutamine (R00253, EC 6.3.1.2). Catalysed by glutamine synthetase: glnA (C2E15_21005).
L-Glutamine => L-Glutamate. 2 L-Glutamate + NADP+ <=> L-Glutamine + 2-Oxoglutarate + NADPH + H+ (R00114, EC 1.4.1.13). Catalysed by glutamate synthase (NADPH) large chain: C2E15_02540; glutamate synthase (NADPH) small chain: C2E15_02535.
L-Threonine <=> Glycine. L-Threonine <=> Glycine + Acetaldehyde (R00751, EC 4.1.2.48). Catalysed by threonine aldolase: C2E15_07500.
Glycine <=> L-Serine. 5,10-Methylenetetrahydrofolate + Glycine + H2O <=> Tetrahydrofolate + L-Serine (R00945, EC 2.1.2.1). Catalysed by glycine hydroxymethyltransferase: C2E15_16000.
L-Serine => Pyruvate. L-Serine <=> Pyruvate + Ammonia (R00220, EC 4.3.1.17, 4.3.1.19). Catalysed by L-serine dehydratase: C2E15_11850; threonine dehydratase: ilvA.
2-Oxoglutarate <=> L-Glutamate. L-Alanine + 2-Oxoglutarate <=> Pyruvate + L-Glutamate (R00258, EC 2.6.1.2). Catalysed by alanine-synthesizing transaminase: C2E15_14475.
(S)-1-Pyrroline-5-carboxylate => L-Proline. L-Proline + NAD+ <=> (S)-1-Pyrroline-5-carboxylate + NADH + H+ (R01248, EC 1.5.1.2). Catalysed by pyrroline-5-carboxylate reductase: C2E15_05630.
O-Phospho-L-serine => L-Cysteine. O-Phospho-L-serine + Hydrogen sulfide <=> L-Cysteine + Orthophosphate (R07274, EC 2.5.1.47). Catalysed by cysteine synthase: C2E15_05925.
O-Acetyl-L-serine => S-Sulfo-L-cysteine. O-Acetyl-L-serine + Thiosulfate <=> S-Sulfo-L-cysteine + Acetate (R03132, EC 2.5.1.144). Catalysed by S-sulfo-L-cysteine synthase (O-acetyl-L-serine-dependent): cysM (C2E15_15450).
L-Histidinol => L-Histidine. L-Histidinol + 2 NAD+ + H2O <=> L-Histidine + 2 NADH + 2 H+ (R01158, EC 1.1.1.23). Catalysed by histidinol dehydrogenase: hisD.
L-Leucine <=> 4-Methyl-2-oxopentanoate. L-Leucine + 2-Oxoglutarate <=> 4-Methyl-2-oxopentanoate + L-Glutamate (R01090, EC 2.6.1.42). Catalysed by branched-chain amino acid aminotransferase: C2E15_12620, C2E15_20425.

Modules complete in this genome:
Valine/isoleucine biosynthesis, pyruvate => valine / 2-oxobutanoate => isoleucine (M00019)
Serine biosynthesis, glycerate-3P => serine (M00020)
Cysteine biosynthesis, serine => cysteine (M00021)
Phenylalanine biosynthesis, chorismate => phenylpyruvate => phenylalanine (M00024)
Tyrosine biosynthesis, chorismate => HPP => tyrosine (M00025)
Histidine biosynthesis, PRPP => histidine (M00026)
Ornithine biosynthesis, glutamate => ornithine (M00028)
Citrate cycle, first carbon oxidation, oxaloacetate => 2-oxoglutarate (M00010)
Glycolysis, core module involving three-carbon compounds (M00002)
PRPP biosynthesis, ribose-5P => PRPP (M00005)
Pentose phosphate pathway, non-oxidative phase, fructose-6P => ribose-5P (M00007)
Proline biosynthesis, glutamate => proline (M00015)
Lysine biosynthesis, succinyl-DAP pathway, aspartate => lysine (M00016)
Methionine biosynthesis, aspartate => homoserine => methionine (M00017)
Threonine biosynthesis, aspartate => homoserine => threonine (M00018)
Isoleucine biosynthesis, threonine => 2-oxobutanoate => isoleucine (M00570)
Leucine biosynthesis, 2-oxoisovalerate => 2-oxoisocaproate (M00432)
Arginine biosynthesis, ornithine => arginine (M00844)
